A KEGG organism pathway
Organism: Staphylococcus aureus subsp. aureus CN1 (CA-MRSA) (Prokaryotes > Bacteria > Bacilli > Staphylococcus)
Genes are placed on KEGG's reference pathway by orthology. The organism may not use every step.

Reactions:
  L-Tyrosine <=> 3-(4-Hydroxyphenyl)pyruvate. L-Tyrosine + 2-Oxoglutarate <=> 3-(4-Hydroxyphenyl)pyruvate + L-Glutamate (R00734, EC 2.6.1.9). Catalysed by histidinol-phosphate aminotransferase: SAKOR_00722, SAKOR_02680.
  3,4-Dihydroxyphenylethyleneglycol <=> 3,4-Dihydroxymandelaldehyde. 3,4-Dihydroxyphenylethyleneglycol + NAD+ <=> 3,4-Dihydroxymandelaldehyde + NADH + H+ (R04880, EC 1.1.1.1). Catalysed by acetaldehyde dehydrogenase / alcohol dehydrogenase: SAKOR_00128; alcohol dehydrogenase, propanol-preferring: SAKOR_00598.

This pathway is Tyrosine metabolism - Staphylococcus aureus subsp. aureus CN1 (CA-MRSA).
KEGG pathway saun00350
Class: Metabolism > Amino acid metabolism
